De Novo Triacylglycerol Biosynthesis TG(i-20:0/i-12:0/21:0) (SMP0040369, PW041273)

Organism: Homo sapiens
Category: Metabolic

Summary:
A triglyceride (TG, triacylglycerol, TAG, or triacylglyceride) is an ester derived from glycerol and three fatty acids. Triglycerides are the main constituents of body fat in humans and other animals, as well as vegetable fat. They are also present in the blood to enable the bidirectional transference of adipose fat and blood glucose from the liver, and are a major component of human skin oils. (Wikipedia) De novo biosynthesis of triglycerides is also known as the phosphatidic acid pathway, and it is mainly associated with the liver and adipose tissue. All membrane-localized enzymes are coloured dark green in the image. First, dihydroxyacetone phosphate (or glycerone phosphate) from glycolysis is used by the cytosolic enzyme glycerol-3-phosphate dehydrogenase [NAD(+)] to synthesize sn-glycerol 3-phosphate. Second, the mitochondrial outer membrane enzyme glycerol-3-phosphate acyltransferase esterifies an acyl-group to the sn-1 position of sn-glycerol 3-phosphate to form 1-acyl-sn-glycerol 3-phosphate (lysophosphatidic acid or LPA). The next three steps are localized to the endoplasmic reticulum membrane. The enzyme 1-acyl-sn-glycerol-3-phosphate acyltransferase converts LPA into phosphatidic acid (1,2-diacyl-sn-glycerol 3-phosphate) by esterifying an acyl-group to the sn-2 position of the glycerol backbone. Next, magnesium-dependent phosphatidate phosphatase catalyzes the conversion of phosphatidic acid into diacylglycerol. Last, the enzyme diacylglycerol O-acyltransferase synthesizes triacylglycerol from diacylglycerol and a fatty acyl-CoA.

Reactions and transport:
1. NADH + Dihydroxyacetone phosphate + Hydrogen Ion => NAD + Glycerol 3-phosphate; catalyst: Glycerol-3-phosphate dehydrogenase [NAD(+)], cytoplasmic (GPD1)
2. Isoeicosanoyl-CoA + Glycerol 3-phosphate => Coenzyme A + LPA(i-20:0/0:0); catalyst: Glycerol-3-phosphate acyltransferase 1, mitochondrial (GPAM)
3. LPA(i-20:0/0:0) + Isododecanoyl-CoA => Coenzyme A + PA(i-20:0/i-12:0); catalyst: 1-acyl-sn-glycerol-3-phosphate acyltransferase alpha (AGPAT1)
4. PA(i-20:0/i-12:0) + Water => DG(i-20:0/i-12:0/0:0) + Phosphate; catalyst: Phosphatidate phosphatase LPIN1 (LPIN1)
5. Heneicosanoyl-CoA + DG(i-20:0/i-12:0/0:0) => Coenzyme A + TG(i-20:0/i-12:0/21:0); catalyst: Diacylglycerol O-acyltransferase 1 (DGAT1)

Linked pathways:
Glycolysis via Dihydroxyacetone phosphate

Proteins:
Glycerol-3-phosphate acyltransferase 1, mitochondrial (GPAM, Q9HCL2); Glycerol-3-phosphate dehydrogenase [NAD(+)], cytoplasmic (GPD1, P21695); 1-acyl-sn-glycerol-3-phosphate acyltransferase alpha (AGPAT1, Q99943); Diacylglycerol O-acyltransferase 1 (DGAT1, O75907); Phosphatidate phosphatase LPIN1 (LPIN1, Q14693)

Metabolites:
Coenzyme A; DG(i-20:0/i-12:0/0:0); Dihydroxyacetone phosphate; Glycerol 3-phosphate; Heneicosanoyl-CoA; Hydrogen Ion; Isododecanoyl-CoA; Isoeicosanoyl-CoA; LPA(i-20:0/0:0); NAD; NADH; PA(i-20:0/i-12:0); Phosphate; TG(i-20:0/i-12:0/21:0); Water

References:
PMID 18238778, PMID 21873652, PMID 16214399, PMID 8944226, PMID 24549054, PMID 7772607, PMID 14702039, PMID 17974005